Chloroalkane and chloroalkene degradation in Cyanobium gracile (strain ATCC 27147 / PCC 6307)
Subsystem of Path2Models BMID000000142603, a genome-scale metabolic model of Cyanobium gracile (strain ATCC 27147 / PCC 6307). It holds 2 reactions and 2 genes.
The model assigns no subsystems; reactions are grouped by the KEGG pathway of their KEGG reaction, so a group may be only a fragment of its pathway. Arrows are two-way because the pipeline did not curate directions.

1. trans-3-Chloro-2-propene-1-ol:NAD+ oxidoreductase (MNXR15972_i), EC 1.1.1.1
   H(+) + NADH(2-) + trans-3-Chloroallyl aldehyde ⇌ 3-chloroprop-2-en-1-ol + NAD(+)  (intracellular)
   Genes: Cyagr_0584 or Cyagr_1908

2. cis-3-chloro-2-propene-1-ol:NAD+ oxidoreductase (MNXR15973_i), EC 1.1.1.1
   H(+) + NADH(2-) + cis-3-Chloroallyl aldehyde ⇌ cis-3-chloroprop-2-en-1-ol + NAD(+)  (intracellular)
   Genes: Cyagr_0584 or Cyagr_1908

Genes: Cyagr_0584, Cyagr_1908